Pathway: Biosynthesis of nucleotide sugars - Corynebacterium pseudotuberculosis Ft_2193/67
KEGG pathway cpsf01250
Organism: Corynebacterium pseudotuberculosis Ft_2193/67 (Prokaryotes > Bacteria > Actinomycetota > Corynebacterium)
Projected from a reference pathway through KEGG orthologs, so not all of it need apply to this organism.
Class: Pathway map

UDP-MurNAc biosynthesis, Fru-6P => UDP-MurNAc (module M00995, complete in this genome)
Step 1: D-Fructose 6-phosphate => D-Glucosamine 6-phosphate. L-Glutamine + D-Fructose 6-phosphate <=> L-Glutamate + D-Glucosamine 6-phosphate (R00768, EC 2.6.1.16). Catalysed by glutamine---fructose-6-phosphate transaminase (isomerizing): CPTC_02098.
Step 2: D-Glucosamine 6-phosphate => alpha-D-Glucosamine 1-phosphate. alpha-D-Glucosamine 1-phosphate <=> D-Glucosamine 6-phosphate (R02060, EC 5.4.2.10). Catalysed by phosphoglucosamine mutase: CPTC_00248.
Step 3: alpha-D-Glucosamine 1-phosphate => N-Acetyl-alpha-D-glucosamine 1-phosphate. Acetyl-CoA + alpha-D-Glucosamine 1-phosphate <=> CoA + N-Acetyl-alpha-D-glucosamine 1-phosphate (R05332, EC 2.3.1.157). Catalysed by bifunctional UDP-N-acetylglucosamine pyrophosphorylase / glucosamine-1-phosphate N-acetyltransferase: CPTC_01250.
Step 4: N-Acetyl-alpha-D-glucosamine 1-phosphate => UDP-N-acetyl-alpha-D-glucosamine. UTP + N-Acetyl-alpha-D-glucosamine 1-phosphate <=> Diphosphate + UDP-N-acetyl-alpha-D-glucosamine (R00416, EC 2.7.7.23). Catalysed by bifunctional UDP-N-acetylglucosamine pyrophosphorylase / glucosamine-1-phosphate N-acetyltransferase: CPTC_01250.
Step 5: UDP-N-acetyl-alpha-D-glucosamine => UDP-N-acetyl-3-(1-carboxyvinyl)-D-glucosamine. Phosphoenolpyruvate + UDP-N-acetyl-alpha-D-glucosamine <=> UDP-N-acetyl-3-(1-carboxyvinyl)-D-glucosamine + Orthophosphate (R00660, EC 2.5.1.7). Catalysed by UDP-N-acetylglucosamine 1-carboxyvinyltransferase: CPTC_01125.
Step 6: UDP-N-acetyl-3-(1-carboxyvinyl)-D-glucosamine => UDP-N-acetylmuramate. UDP-N-acetylmuramate + NAD+ <=> UDP-N-acetyl-3-(1-carboxyvinyl)-D-glucosamine + NADH + H+ (R03191, EC 1.3.1.98). Catalysed by UDP-N-acetylmuramate dehydrogenase: CPTC_00408. Alternatively: UDP-N-acetylmuramate + NADP+ <=> UDP-N-acetyl-3-(1-carboxyvinyl)-D-glucosamine + NADPH + H+ (R03192, EC 1.3.1.98). Catalysed by UDP-N-acetylmuramate dehydrogenase: CPTC_00408.

UDP-Glc biosynthesis, Glc => UDP-Glc (module M00549, complete in this genome)
Step 1: alpha-D-Glucose => alpha-D-Glucose 6-phosphate. ATP + alpha-D-Glucose <=> ADP + alpha-D-Glucose 6-phosphate (R01786, EC 2.7.1.2). Catalysed by glucokinase: CPTC_00726, CPTC_01997. Alternatively: Polyphosphate + alpha-D-Glucose <=> Polyphosphate + alpha-D-Glucose 6-phosphate (R02189, EC 2.7.1.63). Catalysed by polyphosphate glucokinase: CPTC_01775.
Step 2: alpha-D-Glucose 6-phosphate => D-Glucose 1-phosphate. D-Glucose 1-phosphate <=> alpha-D-Glucose 6-phosphate (R00959, EC 5.4.2.2). Catalysed by phosphoglucomutase: CPTC_00050.
Step 3: D-Glucose 1-phosphate => UDP-glucose. UTP + D-Glucose 1-phosphate <=> Diphosphate + UDP-glucose (R00289, EC 2.7.7.9). Catalysed by UTP--glucose-1-phosphate uridylyltransferase: CPTC_01209.

dTDP-L-Rha biosynthesis, Glc-1P => dTDP-L-Rha (module M00793, complete in this genome)
Step 1: D-Glucose 1-phosphate => dTDP-glucose. dTTP + D-Glucose 1-phosphate <=> Diphosphate + dTDP-glucose (R02328, EC 2.7.7.24). Catalysed by glucose-1-phosphate thymidylyltransferase: CPTC_00430.
Step 2: dTDP-glucose => dTDP-4-oxo-6-deoxy-D-glucose. dTDP-glucose <=> dTDP-4-oxo-6-deoxy-D-glucose + H2O (R06513, EC 4.2.1.46). Catalysed by dTDP-glucose 4,6-dehydratase: CPTC_00428.
Step 3: dTDP-4-oxo-6-deoxy-D-glucose <=> dTDP-4-dehydro-beta-L-rhamnose (R06514, EC 5.1.3.13). Catalysed by dTDP-4-dehydrorhamnose 3,5-epimerase/reductase: CPTC_00429.
Step 4: dTDP-4-dehydro-beta-L-rhamnose => dTDP-L-rhamnose. dTDP-L-rhamnose + NADP+ <=> dTDP-4-dehydro-beta-L-rhamnose + NADPH + H+ (R02777, EC 1.1.1.133). Catalysed by dTDP-4-dehydrorhamnose 3,5-epimerase/reductase: CPTC_00429.

GDP-Man biosynthesis, Fru-6P => GDP-Man (module M01000, complete in this genome)
Step 1: D-Fructose 6-phosphate <=> D-Mannose 6-phosphate. D-Mannose 6-phosphate <=> D-Fructose 6-phosphate (R00772, EC 5.3.1.8). Catalysed by mannose-6-phosphate isomerase: CPTC_00135.
Step 2: D-Mannose 6-phosphate <=> D-Mannose 1-phosphate (R01818, EC 5.4.2.8). Catalysed by phosphomannomutase: CPTC_00138, CPTC_00176, CPTC_00501.
Step 3: D-Mannose 1-phosphate => GDP-mannose. GTP + D-Mannose 1-phosphate <=> Diphosphate + GDP-mannose (R00885, EC 2.7.7.13). Catalysed by mannose-1-phosphate guanylyltransferase: CPTC_00142.

UDP-Gal biosynthesis, Gal => UDP-Gal (module M00554, complete in this genome)
Step 1: alpha-D-Galactose => alpha-D-Galactose 1-phosphate. ATP + alpha-D-Galactose <=> ADP + alpha-D-Galactose 1-phosphate (R01092, EC 2.7.1.6). Catalysed by galactokinase: CPTC_01355, CPTC_02077.
Step 2: alpha-D-Galactose 1-phosphate => UDP-alpha-D-galactose. UDP-glucose + alpha-D-Galactose 1-phosphate <=> D-Glucose 1-phosphate + UDP-alpha-D-galactose (R00955, EC 2.7.7.12). Catalysed by UDPglucose--hexose-1-phosphate uridylyltransferase: CPTC_01354.

UDP-Galf biosynthesis, UDP-Glc => UDP-Galf (module M01004, complete in this genome)
Step 1: UDP-glucose <=> UDP-alpha-D-galactose (R00291, EC 5.1.3.2). Catalysed by UDP-glucose 4-epimerase: CPTC_01786.
Step 2: UDP-alpha-D-galactose <=> UDP-alpha-D-galactofuranose (R00505, EC 5.4.99.9). Catalysed by UDP-galactopyranose mutase: CPTC_00834.

Further reactions
  UDP-glucose => UDP-glucuronate. UDP-glucose + H2O + 2 NAD+ <=> UDP-glucuronate + 2 NADH + 2 H+ (R00286, EC 1.1.1.22). Catalysed by UDPglucose 6-dehydrogenase: CPTC_00874.
  D-Glucose 1-phosphate => ADP-glucose. ATP + D-Glucose 1-phosphate <=> Diphosphate + ADP-glucose (R00948, EC 2.7.7.27). Catalysed by glucose-1-phosphate adenylyltransferase: CPTC_01334.
  alpha-D-Glucose 6-phosphate <=> D-Fructose 6-phosphate (R13199, EC 5.3.1.9). Catalysed by glucose-6-phosphate isomerase: CPTC_01181.
  UDP-L-arabinose <=> UDP-L-arabinofuranose (R09009, EC 5.4.99.9). Catalysed by UDP-galactopyranose mutase: CPTC_00834.

Modules complete in this genome
  UDP-Glc biosynthesis, Glc => UDP-Glc (M00549)
  UDP-Gal biosynthesis, Gal => UDP-Gal (M00554)
  dTDP-L-Rha biosynthesis, Glc-1P => dTDP-L-Rha (M00793)
  UDP-GlcNAc biosynthesis, prokaryotes, Fru-6P => UDP-GlcNAc (M00909)
  UDP-MurNAc biosynthesis, Fru-6P => UDP-MurNAc (M00995)
  UDP-Galf biosynthesis, UDP-Glc => UDP-Galf (M01004)
  GDP-Man biosynthesis, Fru-6P => GDP-Man (M01000)
